A KEGG organism pathway
Organism: Streptomyces laurentii (Prokaryotes > Bacteria > Actinomycetota > Streptomyces) (part 2 of 9)
Derived from the reference map by orthology, which does not show that the pathway is active here.

Reaction sequence 9:
(8) Adenosine-GDP-cobinamide + alpha-Ribazole <=> Cobamide coenzyme. Cobamide coenzyme + GMP <=> Adenosine-GDP-cobinamide + alpha-Ribazole (R05223, EC 2.7.8.26). Catalysed by adenosylcobinamide-GDP ribazoletransferase: SLA_1767.

Reaction sequence 10:
(1) Oxaloacetate <=> Phosphoenolpyruvate. GTP + Oxaloacetate <=> GDP + Phosphoenolpyruvate + CO2 (R00431, EC 4.1.1.32). Catalysed by phosphoenolpyruvate carboxykinase (GTP): SLA_4846. Alternatively: ITP + Oxaloacetate <=> IDP + Phosphoenolpyruvate + CO2 (R00726, EC 4.1.1.32). Catalysed by phosphoenolpyruvate carboxykinase (GTP): SLA_4846.
(2) Phosphoenolpyruvate <=> 2-Phospho-D-glycerate. Reaction R00658 (SLA_2824), as in step 9 of reaction sequence 6.
(3) 2-Phospho-D-glycerate <=> 3-Phospho-D-glycerate. Reaction R01518 (SLA_4064), as in step 8 of reaction sequence 6.
(4) 3-Phospho-D-glycerate <=> 3-Phospho-D-glyceroyl phosphate. Reaction R01512 (SLA_1467), as in step 7 of reaction sequence 6.
(5) 3-Phospho-D-glyceroyl phosphate <=> D-Glyceraldehyde 3-phosphate. Reaction R01061 (SLA_1468, SLA_6089), as in step 6 of reaction sequence 6.
(6) D-Glyceraldehyde 3-phosphate <=> Glycerone phosphate. Reaction R01015 (SLA_1466), as in step 5 of reaction sequence 6.
(7) Glycerone phosphate + D-Glyceraldehyde 3-phosphate <=> D-Fructose 1,6-bisphosphate. Reaction R01068 (SLA_3477, SLA_4110), as in step 4 of reaction sequence 6.
(8) D-Fructose 1,6-bisphosphate <=> D-Fructose 6-phosphate. D-Fructose 1,6-bisphosphate + H2O <=> D-Fructose 6-phosphate + Orthophosphate (R00762, EC 3.1.3.11). Catalysed by fructose-1,6-bisphosphatase II: SLA_4902.

Reaction sequence 11:
(1) D-Glyceraldehyde 3-phosphate + Pyruvate <=> 1-Deoxy-D-xylulose 5-phosphate. Pyruvate + D-Glyceraldehyde 3-phosphate <=> 1-Deoxy-D-xylulose 5-phosphate + CO2 (R05636, EC 2.2.1.7). Catalysed by 1-deoxy-D-xylulose-5-phosphate synthase: SLA_5881, SLA_7489.
(2) 1-Deoxy-D-xylulose 5-phosphate <=> 2-C-Methyl-D-erythritol 4-phosphate. 2-C-Methyl-D-erythritol 4-phosphate + NADP+ <=> 1-Deoxy-D-xylulose 5-phosphate + NADPH + H+ (R05688, EC 1.1.1.267). Catalysed by 1-deoxy-D-xylulose-5-phosphate reductoisomerase: SLA_5557.
(3) 2-C-Methyl-D-erythritol 4-phosphate <=> 4-(Cytidine 5'-diphospho)-2-C-methyl-D-erythritol. 2-C-Methyl-D-erythritol 4-phosphate + CTP <=> 4-(Cytidine 5'-diphospho)-2-C-methyl-D-erythritol + Diphosphate (R05633, EC 2.7.7.60). Catalysed by 2-C-methyl-D-erythritol 4-phosphate cytidylyltransferase: SLA_4074.
(4) 4-(Cytidine 5'-diphospho)-2-C-methyl-D-erythritol <=> 2-Phospho-4-(cytidine 5'-diphospho)-2-C-methyl-D-erythritol. 4-(Cytidine 5'-diphospho)-2-C-methyl-D-erythritol + ATP <=> 2-Phospho-4-(cytidine 5'-diphospho)-2-C-methyl-D-erythritol + ADP (R05634, EC 2.7.1.148). Catalysed by 4-diphosphocytidyl-2-C-methyl-D-erythritol kinase: SLA_2920.
(5) 2-Phospho-4-(cytidine 5'-diphospho)-2-C-methyl-D-erythritol <=> 2-C-Methyl-D-erythritol 2,4-cyclodiphosphate. 2-Phospho-4-(cytidine 5'-diphospho)-2-C-methyl-D-erythritol <=> 2-C-Methyl-D-erythritol 2,4-cyclodiphosphate + CMP (R05637, EC 4.6.1.12). Catalysed by 2-C-methyl-D-erythritol 2,4-cyclodiphosphate synthase: SLA_4075.
(6) 2-C-Methyl-D-erythritol 2,4-cyclodiphosphate <=> 1-Hydroxy-2-methyl-2-butenyl 4-diphosphate. 2-C-Methyl-D-erythritol 2,4-cyclodiphosphate + 2 Reduced ferredoxin <=> 1-Hydroxy-2-methyl-2-butenyl 4-diphosphate + H2O + 2 Oxidized ferredoxin (R08689, EC 1.17.7.1). Catalysed by (E)-4-hydroxy-3-methylbut-2-enyl-diphosphate synthase: SLA_5559, SLA_7490. Alternatively: 1-Hydroxy-2-methyl-2-butenyl 4-diphosphate + H2O + Oxidized flavodoxin <=> 2-C-Methyl-D-erythritol 2,4-cyclodiphosphate + Reduced flavodoxin (R10859, EC 1.17.7.3). Catalysed by (E)-4-hydroxy-3-methylbut-2-enyl-diphosphate synthase: SLA_5559, SLA_7490.
(7) 1-Hydroxy-2-methyl-2-butenyl 4-diphosphate <=> Isopentenyl diphosphate. 1-Hydroxy-2-methyl-2-butenyl 4-diphosphate + 2 Reduced ferredoxin + 2 H+ <=> Isopentenyl diphosphate + 2 Oxidized ferredoxin + H2O (R05884, EC 1.17.7.4). Catalysed by 4-hydroxy-3-methylbut-2-en-1-yl diphosphate reductase: SLA_4908, SLA_7488.
(8) Isopentenyl diphosphate <=> Dimethylallyl diphosphate (R01123, EC 5.3.3.2). Catalysed by isopentenyl-diphosphate Delta-isomerase: SLA_6394.

Reaction sequence 12:
(1) L-Glutamyl-tRNA(Glu) <=> (S)-4-Amino-5-oxopentanoate. L-Glutamyl-tRNA(Glu) + NADPH + H+ <=> (S)-4-Amino-5-oxopentanoate + tRNA(Glu) + NADP+ (R04109, EC 1.2.1.70). Catalysed by glutamyl-tRNA reductase: SLA_3243.
(2) (S)-4-Amino-5-oxopentanoate <=> 5-Aminolevulinate. 5-Aminolevulinate <=> (S)-4-Amino-5-oxopentanoate (R02272, EC 5.4.3.8). Catalysed by glutamate-1-semialdehyde 2,1-aminomutase: SLA_3219.
(3) 5-Aminolevulinate <=> Porphobilinogen. 2 5-Aminolevulinate <=> Porphobilinogen + 2 H2O (R00036, EC 4.2.1.24). Catalysed by porphobilinogen synthase: SLA_3240.
(4) Porphobilinogen <=> Hydroxymethylbilane. 4 Porphobilinogen + H2O <=> Hydroxymethylbilane + 4 Ammonia (R00084, EC 2.5.1.61). Catalysed by hydroxymethylbilane synthase: SLA_2163, SLA_3242, SLA_4726.
(5) Hydroxymethylbilane <=> Uroporphyrinogen III. Hydroxymethylbilane <=> Uroporphyrinogen III + H2O (R03165, EC 4.2.1.75). Catalysed by uroporphyrinogen III methyltransferase / synthase: SLA_3241.
(6) Uroporphyrinogen III <=> Coproporphyrinogen III. Uroporphyrinogen III <=> Coproporphyrinogen III + 4 CO2 (R03197, EC 4.1.1.37). Catalysed by uroporphyrinogen decarboxylase: SLA_5903.
(7) Coproporphyrinogen III <=> Coproporphyrin III. Coproporphyrinogen III + 3 Oxygen <=> Coproporphyrin III + 3 Hydrogen peroxide (R04178, EC 1.3.3.15). Catalysed by protoporphyrinogen/coproporphyrinogen III oxidase: SLA_5224, SLA_5906.
(8) Coproporphyrin III <=> Fe-coproporphyrin III. Fe-coproporphyrin III + 2 H+ <=> Coproporphyrin III + Fe2+ (R11329, EC 4.99.1.9). Catalysed by protoporphyrin/coproporphyrin ferrochelatase: SLA_5727.
(9) Fe-coproporphyrin III <=> Heme. Fe-coproporphyrin III + 2 Hydrogen peroxide <=> Heme + 2 CO2 + 4 H2O (R11522, EC 1.3.98.5). Catalysed by hydrogen peroxide-dependent heme synthase: SLA_5907.

Reaction sequence 13:
(1) ADP <=> dADP. dADP + Thioredoxin disulfide + H2O <=> Thioredoxin + ADP (R02017, EC 1.17.4.1). Catalysed by ribonucleoside-diphosphate reductase alpha chain: SLA_5063, SLA_5674; ribonucleoside-diphosphate reductase beta chain: SLA_5062.
(2) dADP <=> dATP. ATP + dADP <=> ADP + dATP (R01137, EC 2.7.4.6). Catalysed by nucleoside-diphosphate kinase: SLA_2286, SLA_2618.
(3) New starting compound: GDP <=> dGDP. dGDP + Thioredoxin disulfide + H2O <=> GDP + Thioredoxin (R02019, EC 1.17.4.1). Catalysed by ribonucleoside-diphosphate reductase alpha chain: SLA_5063, SLA_5674; ribonucleoside-diphosphate reductase beta chain: SLA_5062.
(4) dGDP <=> dGTP. ATP + dGDP <=> ADP + dGTP (R01857, EC 2.7.4.6). Catalysed by nucleoside-diphosphate kinase: SLA_2286, SLA_2618.
(5) New starting compound: CDP <=> dCDP. dCDP + Thioredoxin disulfide + H2O <=> Thioredoxin + CDP (R02024, EC 1.17.4.1). Catalysed by ribonucleoside-diphosphate reductase alpha chain: SLA_5063, SLA_5674; ribonucleoside-diphosphate reductase beta chain: SLA_5062.
(6) dCDP <=> dCTP. ATP + dCDP <=> ADP + dCTP (R02326, EC 2.7.4.6). Catalysed by nucleoside-diphosphate kinase: SLA_2286, SLA_2618.
(7) New starting compound: UDP <=> dUDP. dUDP + Thioredoxin disulfide + H2O <=> Thioredoxin + UDP (R02018, EC 1.17.4.1). Catalysed by ribonucleoside-diphosphate reductase alpha chain: SLA_5063, SLA_5674; ribonucleoside-diphosphate reductase beta chain: SLA_5062.
(8) dUDP <=> dUTP. ATP + dUDP <=> ADP + dUTP (R02331, EC 2.7.4.6). Catalysed by nucleoside-diphosphate kinase: SLA_2286, SLA_2618.

Reaction sequence 14:
(1) L-Glutamyl-tRNA(Glu) <=> (S)-4-Amino-5-oxopentanoate. Reaction R04109 (SLA_3243), as in step 1 of reaction sequence 12.
(2) (S)-4-Amino-5-oxopentanoate <=> 5-Aminolevulinate. Reaction R02272 (SLA_3219), as in step 2 of reaction sequence 12.
(3) 5-Aminolevulinate <=> Porphobilinogen. Reaction R00036 (SLA_3240), as in step 3 of reaction sequence 12.
(4) Porphobilinogen <=> Hydroxymethylbilane. Reaction R00084 (SLA_2163, SLA_3242, SLA_4726), as in step 4 of reaction sequence 12.
(5) Hydroxymethylbilane <=> Uroporphyrinogen III. Reaction R03165 (SLA_3241), as in step 5 of reaction sequence 12.
(6) Uroporphyrinogen III <=> Precorrin 2. 2 S-Adenosyl-L-methionine + Uroporphyrinogen III <=> 2 S-Adenosyl-L-homocysteine + Precorrin 2 (R03194, EC 2.1.1.107). Catalysed by uroporphyrin-III C-methyltransferase / precorrin-2 dehydrogenase / sirohydrochlorin ferrochelatase: SLA_1059; uroporphyrinogen III methyltransferase / synthase: SLA_3241.
(7) Precorrin 2 <=> Sirohydrochlorin. Precorrin 2 + NAD+ <=> Sirohydrochlorin + NADH + H+ (R03947, EC 1.3.1.76). Catalysed by uroporphyrin-III C-methyltransferase / precorrin-2 dehydrogenase / sirohydrochlorin ferrochelatase: SLA_1059.
(8) Sirohydrochlorin <=> Siroheme. Siroheme + 2 H+ <=> Fe2+ + Sirohydrochlorin (R02864, EC 4.99.1.4). Catalysed by uroporphyrin-III C-methyltransferase / precorrin-2 dehydrogenase / sirohydrochlorin ferrochelatase: SLA_1059.

Reaction sequence 15:
(1) D-Fructose 6-phosphate <=> D-Glucosamine 6-phosphate. L-Glutamine + D-Fructose 6-phosphate <=> L-Glutamate + D-Glucosamine 6-phosphate (R00768, EC 2.6.1.16). Catalysed by glutamine---fructose-6-phosphate transaminase (isomerizing): SLA_2538, SLA_4598.
(2) D-Glucosamine 6-phosphate <=> alpha-D-Glucosamine 1-phosphate. alpha-D-Glucosamine 1-phosphate <=> D-Glucosamine 6-phosphate (R02060, EC 5.4.2.10). Catalysed by phosphoglucosamine mutase: SLA_4593.
(3) alpha-D-Glucosamine 1-phosphate <=> N-Acetyl-alpha-D-glucosamine 1-phosphate. Acetyl-CoA + alpha-D-Glucosamine 1-phosphate <=> CoA + N-Acetyl-alpha-D-glucosamine 1-phosphate (R05332, EC 2.3.1.157). Catalysed by bifunctional UDP-N-acetylglucosamine pyrophosphorylase / glucosamine-1-phosphate N-acetyltransferase: SLA_2896.
(4) N-Acetyl-alpha-D-glucosamine 1-phosphate <=> UDP-N-acetyl-alpha-D-glucosamine. UTP + N-Acetyl-alpha-D-glucosamine 1-phosphate <=> Diphosphate + UDP-N-acetyl-alpha-D-glucosamine (R00416, EC 2.7.7.23). Catalysed by bifunctional UDP-N-acetylglucosamine pyrophosphorylase / glucosamine-1-phosphate N-acetyltransferase: SLA_2896.
(5) UDP-N-acetyl-alpha-D-glucosamine <=> UDP-N-acetyl-3-(1-carboxyvinyl)-D-glucosamine. Phosphoenolpyruvate + UDP-N-acetyl-alpha-D-glucosamine <=> UDP-N-acetyl-3-(1-carboxyvinyl)-D-glucosamine + Orthophosphate (R00660, EC 2.5.1.7). Catalysed by UDP-N-acetylglucosamine 1-carboxyvinyltransferase: SLA_2432, SLA_2688, SLA_5859.
(6) UDP-N-acetyl-3-(1-carboxyvinyl)-D-glucosamine <=> UDP-N-acetylmuramate. UDP-N-acetylmuramate + NAD+ <=> UDP-N-acetyl-3-(1-carboxyvinyl)-D-glucosamine + NADH + H+ (R03191, EC 1.3.1.98). Catalysed by UDP-N-acetylmuramate dehydrogenase: SLA_2430, SLA_4507. Alternatively: UDP-N-acetylmuramate + NADP+ <=> UDP-N-acetyl-3-(1-carboxyvinyl)-D-glucosamine + NADPH + H+ (R03192, EC 1.3.1.98). Catalysed by UDP-N-acetylmuramate dehydrogenase: SLA_2430, SLA_4507.

Reaction sequence 16:
(1) L-Aspartate <=> Iminoaspartate. L-Aspartate + Oxygen <=> Iminoaspartate + Hydrogen peroxide (R00481, EC 1.4.3.16). Catalysed by L-aspartate oxidase: SLA_3299.
(2) Iminoaspartate <=> Quinolinate. Quinolinate + 2 H2O + Orthophosphate <=> Iminoaspartate + Glycerone phosphate (R04292, EC 2.5.1.72). Catalysed by quinolinate synthase: SLA_1752.
(3) Quinolinate <=> Nicotinate D-ribonucleotide. Nicotinate D-ribonucleotide + Diphosphate + CO2 <=> Quinolinate + 5-Phospho-alpha-D-ribose 1-diphosphate (R03348, EC 2.4.2.19). Catalysed by nicotinate-nucleotide pyrophosphorylase (carboxylating): SLA_3298.
(4) Nicotinate D-ribonucleotide <=> Deamino-NAD+. ATP + Nicotinate D-ribonucleotide <=> Diphosphate + Deamino-NAD+ (R03005, EC 2.7.7.1, 2.7.7.18). Catalysed by nicotinate-nucleotide adenylyltransferase: SLA_2250; HTH-type transcriptional regulator, transcriptional repressor of NAD biosynthesis genes: SLA_1301.
(5) Deamino-NAD+ <=> NAD+. ATP + Deamino-NAD+ + Ammonia <=> AMP + Diphosphate + NAD+ (R00189, EC 6.3.1.5). Catalysed by NAD+ synthase: SLA_6727. Alternatively: ATP + Deamino-NAD+ + L-Glutamine + H2O <=> AMP + Diphosphate + NAD+ + L-Glutamate (R00257, EC 6.3.5.1). Catalysed by NAD+ synthase (glutamine-hydrolysing): SLA_1833.

Reaction sequence 17:
(1) L-Aspartate <=> 4-Phospho-L-aspartate. Reaction R00480 (SLA_3437), as in step 1 of reaction sequence 8.
(2) 4-Phospho-L-aspartate <=> L-Aspartate 4-semialdehyde. Reaction R02291 (SLA_2322), as in step 2 of reaction sequence 8.
(3) L-Aspartate 4-semialdehyde <=> L-Homoserine. L-Homoserine + NAD+ <=> L-Aspartate 4-semialdehyde + NADH + H+ (R01773, EC 1.1.1.3). Catalysed by homoserine dehydrogenase: SLA_5195. Alternatively: L-Homoserine + NADP+ <=> L-Aspartate 4-semialdehyde + NADPH + H+ (R01775, EC 1.1.1.3). Catalysed by homoserine dehydrogenase: SLA_5195.
(4) L-Homoserine <=> O-Phospho-L-homoserine. ATP + L-Homoserine <=> ADP + O-Phospho-L-homoserine (R01771, EC 2.7.1.39). Catalysed by homoserine kinase: SLA_5197.
(5) O-Phospho-L-homoserine <=> L-Threonine. O-Phospho-L-homoserine + H2O <=> L-Threonine + Orthophosphate (R01466, EC 4.2.3.1). Catalysed by threonine synthase: SLA_4121, SLA_4919, SLA_5196, SLA_6524, SLA_7271.

Reaction sequence 18 (genes listed for only part of it):
(1) Geranylgeranyl diphosphate <=> Prephytoene diphosphate. 2 Geranylgeranyl diphosphate <=> Diphosphate + Prephytoene diphosphate (R02065, EC 2.5.1.32). Catalysed by 15-cis-phytoene synthase: SLA_5756, SLA_6406.
(2) Prephytoene diphosphate <=> 15-cis-Phytoene. Prephytoene diphosphate <=> Diphosphate + 15-cis-Phytoene (R04218, EC 2.5.1.32). Catalysed by 15-cis-phytoene synthase: SLA_5756, SLA_6406.
(3) 15-cis-Phytoene <=> 15,9'-dicis-Phytofluene. Reaction R09653. No gene is listed for this step.
(4) 15,9'-dicis-Phytofluene <=> 9,15,9'-tricis-zeta-Carotene. Reaction R09654. No gene is listed for this step.
(5) 9,15,9'-tricis-zeta-Carotene <=> 9,9'-dicis-zeta-Carotene. Reaction R09655. No gene is listed for this step.
(6) 9,9'-dicis-zeta-Carotene <=> 7,9,9'-tricis-Neurosporene. Reaction R09656. No gene is listed for this step.
(7) 7,9,9'-tricis-Neurosporene <=> 7,9,7',9'-tetracis-Lycopene. Reaction R09658. No gene is listed for this step.
(8) 7,9,7',9'-tetracis-Lycopene <=> Lycopene. Reaction R07512. No gene is listed for this step.
(9) From the product of step 2: 15-cis-Phytoene <=> all-trans-Phytofluene. 15-cis-Phytoene + Acceptor <=> all-trans-Phytofluene + Reduced acceptor (R09692, EC 1.3.99.28, 1.3.99.29, 1.3.99.31). Catalysed by phytoene desaturase: SLA_5757.
(10) all-trans-Phytofluene <=> all-trans-zeta-Carotene. all-trans-Phytofluene + Acceptor <=> all-trans-zeta-Carotene + Reduced acceptor (R04787, EC 1.3.99.28, 1.3.99.29, 1.3.99.31). Catalysed by phytoene desaturase: SLA_5757.
(11) all-trans-zeta-Carotene <=> all-trans-Neurosporene. all-trans-zeta-Carotene + Reduced acceptor + Oxygen <=> all-trans-Neurosporene + 2 H2O + Acceptor (R04798, EC 1.3.99.26, 1.3.99.28, 1.3.99.31). Catalysed by phytoene desaturase: SLA_5757.
(12) all-trans-Neurosporene <=> Lycopene. all-trans-Neurosporene + Reduced acceptor + Oxygen <=> Lycopene + Acceptor + 2 H2O (R04800, EC 1.3.99.26, 1.3.99.31). Catalysed by phytoene desaturase: SLA_5757.

Reaction sequence 19:
(1) UDP <=> dUDP. Reaction R02018 (SLA_5063, SLA_5674, SLA_5062), as in step 7 of reaction sequence 13.
(2) dUDP <=> dUTP. Reaction R02331 (SLA_2286, SLA_2618), as in step 8 of reaction sequence 13.
(3) dUTP <=> dUMP. dUTP + H2O <=> dUMP + Diphosphate (R02100, EC 3.6.1.23). Catalysed by dUTP diphosphatase: SLA_5736.
(4) dUMP <=> dTMP. 5,10-Methylenetetrahydrofolate + dUMP + NADPH + H+ <=> Tetrahydrofolate + dTMP + NADP+ (R06613, EC 2.1.1.148). Catalysed by thymidylate synthase (FAD): SLA_5609.
(5) dTMP <=> dTDP. ATP + dTMP <=> ADP + dTDP (R02094, EC 2.7.4.9). Catalysed by dTMP kinase: SLA_3372, SLA_6072.
(6) dTDP <=> dTTP. ATP + dTDP <=> ADP + dTTP (R02093, EC 2.7.4.6). Catalysed by nucleoside-diphosphate kinase: SLA_2286, SLA_2618.

Reaction sequence 20:
(1) Chorismate <=> 3-[(1-Carboxyvinyl)oxy]benzoate. Chorismate <=> 3-[(1-Carboxyvinyl)oxy]benzoate + H2O (R10666, EC 4.2.1.151). Catalysed by chorismate dehydratase: SLA_4365.
(2) 3-[(1-Carboxyvinyl)oxy]benzoate <=> 6-Amino-6-deoxyfutalosine. S-Adenosyl-L-methionine + 3-[(1-Carboxyvinyl)oxy]benzoate + H2O <=> 6-Amino-6-deoxyfutalosine + L-Methionine + HCO3- (R10667, EC 2.5.1.120). Catalysed by aminodeoxyfutalosine synthase: SLA_3191.
(3) 6-Amino-6-deoxyfutalosine <=> Futalosine. 6-Amino-6-deoxyfutalosine + H2O <=> Futalosine + Ammonia (R10695, EC 3.5.4.40). Catalysed by aminodeoxyfutalosine deaminase: SLA_5534.
(4) Futalosine <=> Dehypoxanthine futalosine. Futalosine + H2O <=> Dehypoxanthine futalosine + Hypoxanthine (R08587, EC 3.2.2.26). Catalysed by futalosine hydrolase: SLA_4259.
(5) Dehypoxanthine futalosine <=> Cyclic dehypoxanthine futalosine. Dehypoxanthine futalosine + S-Adenosyl-L-methionine <=> Cyclic dehypoxanthine futalosine + 5'-Deoxyadenosine + L-Methionine (R08588, EC 1.21.98.1). Catalysed by cyclic dehypoxanthinyl futalosine synthase: SLA_4367.
(6) Cyclic dehypoxanthine futalosine <=> 1,4-Dihydroxy-6-naphthoate. Cyclic dehypoxanthine futalosine <=> 1,4-Dihydroxy-6-naphthoate + Glycerone (R08589, EC 4.1.99.29). Catalysed by 5,8-dihydroxy-2-naphthoate synthase: SLA_4258.

Reaction sequence 21:
(1) Ammonia <=> L-Glutamine. ATP + L-Glutamate + Ammonia <=> ADP + Orthophosphate + L-Glutamine (R00253, EC 6.3.1.2). Catalysed by glutamine synthetase: SLA_1146, SLA_1792, SLA_1798, SLA_1825.
(2) L-Glutamine <=> Carbamoyl phosphate. 2 ATP + L-Glutamine + HCO3- + H2O <=> 2 ADP + Orthophosphate + L-Glutamate + Carbamoyl phosphate (R00575, EC 6.3.5.5). Catalysed by carbamoyl-phosphate synthase large subunit: SLA_0980; carbamoyl-phosphate synthase small subunit: SLA_0981.
(3) Carbamoyl phosphate <=> L-Citrulline. Carbamoyl phosphate + L-Ornithine <=> Orthophosphate + L-Citrulline (R01398, EC 2.1.3.3). Catalysed by ornithine carbamoyltransferase: SLA_5833, SLA_5887.
(4) L-Citrulline <=> N-(L-Arginino)succinate. ATP + L-Citrulline + L-Aspartate <=> AMP + Diphosphate + N-(L-Arginino)succinate (R01954, EC 6.3.4.5). Catalysed by argininosuccinate synthase: SLA_1082.
(5) N-(L-Arginino)succinate <=> L-Arginine. N-(L-Arginino)succinate <=> Fumarate + L-Arginine (R01086, EC 4.3.2.1). Catalysed by argininosuccinate lyase: SLA_1081.
(6) L-Arginine <=> CO2 + Ammonia. L-Arginine + 2 H2O <=> L-Ornithine + CO2 + 2 Ammonia (R13308, EC 3.5.3.27). Catalysed by arginine dihydrolase: SLA_1863.

Reaction sequence 22:
(1) L-Glutamate <=> N-Acetyl-L-glutamate. Acetyl-CoA + L-Glutamate <=> CoA + N-Acetyl-L-glutamate (R00259, EC 2.3.1.1). Catalysed by amino-acid N-acetyltransferase: SLA_3293; glutamate N-acetyltransferase / amino-acid N-acetyltransferase: SLA_1089; N-acetylglutamate synthase: SLA_4958.
(2) N-Acetyl-L-glutamate <=> N-Acetyl-L-glutamate 5-phosphate. ATP + N-Acetyl-L-glutamate <=> ADP + N-Acetyl-L-glutamate 5-phosphate (R02649, EC 2.7.2.8). Catalysed by acetylglutamate kinase: SLA_1088.
(3) N-Acetyl-L-glutamate 5-phosphate <=> N-Acetyl-L-glutamate 5-semialdehyde. N-Acetyl-L-glutamate 5-semialdehyde + Orthophosphate + NADP+ <=> N-Acetyl-L-glutamate 5-phosphate + NADPH + H+ (R03443, EC 1.2.1.38). Catalysed by N-acetyl-gamma-glutamyl-phosphate reductase: SLA_1090.
(4) N-Acetyl-L-glutamate 5-semialdehyde <=> N-Acetylornithine. N-Acetylornithine + 2-Oxoglutarate <=> N-Acetyl-L-glutamate 5-semialdehyde + L-Glutamate (R02283, EC 2.6.1.11). Catalysed by acetylornithine/N-succinyldiaminopimelate aminotransferase: SLA_1087.
(5) N-Acetylornithine <=> L-Ornithine. N-Acetylornithine + L-Glutamate <=> L-Ornithine + N-Acetyl-L-glutamate (R02282, EC 2.3.1.35). Catalysed by glutamate N-acetyltransferase / amino-acid N-acetyltransferase: SLA_1089.

Reaction sequence 23:
(1) IMP <=> Xanthosine 5'-phosphate. IMP + NAD+ + H2O <=> Xanthosine 5'-phosphate + NADH + H+ (R01130, EC 1.1.1.205). Catalysed by IMP dehydrogenase: SLA_4638, SLA_4639.
(2) Xanthosine 5'-phosphate <=> GMP. ATP + Xanthosine 5'-phosphate + Ammonia <=> AMP + Diphosphate + GMP (R01230, EC 6.3.5.2). Catalysed by GMP synthase (glutamine-hydrolysing): SLA_4650. Alternatively: ATP + Xanthosine 5'-phosphate + L-Glutamine + H2O <=> AMP + Diphosphate + GMP + L-Glutamate (R01231, EC 6.3.5.2). Catalysed by GMP synthase (glutamine-hydrolysing): SLA_4650.
(3) GMP <=> GDP. ATP + GMP <=> ADP + GDP (R00332, EC 2.7.4.8). Catalysed by guanylate kinase: SLA_0976.
(4) GDP <=> GTP. ATP + GDP <=> ADP + GTP (R00330, EC 2.7.4.6). Catalysed by nucleoside-diphosphate kinase: SLA_2286, SLA_2618.

Reaction sequence 24:
(1) UMP <=> UDP. ATP + UMP <=> ADP + UDP (R00158, EC 2.7.4.22). Catalysed by uridylate kinase: SLA_5512.
(2) UDP <=> UTP. ATP + UDP <=> ADP + UTP (R00156, EC 2.7.4.6). Catalysed by nucleoside-diphosphate kinase: SLA_2286, SLA_2618.
(3) UTP <=> CTP. ATP + UTP + Ammonia <=> ADP + Orthophosphate + CTP (R00571, EC 6.3.4.2). Catalysed by CTP synthase: SLA_1316. Alternatively: ATP + UTP + L-Glutamine + H2O <=> ADP + Orthophosphate + CTP + L-Glutamate (R00573, EC 6.3.4.2). Catalysed by CTP synthase: SLA_1316.
(4) CTP <=> CDP. ATP + CDP <=> ADP + CTP (R00570, EC 2.7.4.6). Catalysed by nucleoside-diphosphate kinase: SLA_2286, SLA_2618.

Reaction sequence 25:
(1) L-Aspartate <=> 4-Phospho-L-aspartate. Reaction R00480 (SLA_3437), as in step 1 of reaction sequence 8.
(2) 4-Phospho-L-aspartate <=> L-Aspartate 4-semialdehyde. Reaction R02291 (SLA_2322), as in step 2 of reaction sequence 8.
(3) L-Aspartate 4-semialdehyde <=> L-2,4-Diaminobutanoate. L-Glutamate + L-Aspartate 4-semialdehyde <=> 2-Oxoglutarate + L-2,4-Diaminobutanoate (R06977, EC 2.6.1.76). Catalysed by diaminobutyrate-2-oxoglutarate transaminase: SLA_5666, SLA_7413.
(4) L-2,4-Diaminobutanoate <=> N(gamma)-Acetyldiaminobutyrate. L-2,4-Diaminobutanoate + Acetyl-CoA <=> N(gamma)-Acetyldiaminobutyrate + CoA (R06978, EC 2.3.1.178). Catalysed by L-2,4-diaminobutyric acid acetyltransferase: SLA_7414.
(5) N(gamma)-Acetyldiaminobutyrate <=> Ectoine. N(gamma)-Acetyldiaminobutyrate <=> H2O + Ectoine (R06979, EC 4.2.1.108). Catalysed by L-ectoine synthase: SLA_2868, SLA_7412.

Reaction sequence 26:
(1) Pantothenate <=> D-4'-Phosphopantothenate. ATP + Pantothenate <=> ADP + D-4'-Phosphopantothenate (R03018, EC 2.7.1.33). Catalysed by type I pantothenate kinase: SLA_4594; type III pantothenate kinase: SLA_3297.
(2) D-4'-Phosphopantothenate <=> (R)-4'-Phosphopantothenoyl-L-cysteine. CTP + D-4'-Phosphopantothenate + L-Cysteine <=> CMP + Diphosphate + (R)-4'-Phosphopantothenoyl-L-cysteine (R04231, EC 6.3.2.5). Catalysed by phosphopantothenoylcysteine decarboxylase / phosphopantothenate---cysteine ligase: SLA_0974.
(3) (R)-4'-Phosphopantothenoyl-L-cysteine <=> Pantetheine 4'-phosphate. (R)-4'-Phosphopantothenoyl-L-cysteine <=> Pantetheine 4'-phosphate + CO2 (R03269, EC 4.1.1.36). Catalysed by phosphopantothenoylcysteine decarboxylase / phosphopantothenate---cysteine ligase: SLA_0974.
(4) Pantetheine 4'-phosphate <=> Dephospho-CoA. ATP + Pantetheine 4'-phosphate <=> Diphosphate + Dephospho-CoA (R03035, EC 2.7.7.3). Catalysed by pantetheine-phosphate adenylyltransferase: SLA_5472.
(5) Dephospho-CoA <=> CoA. ATP + Dephospho-CoA <=> ADP + CoA (R00130, EC 2.7.1.24). Catalysed by dephospho-CoA kinase: SLA_1513.

Reaction sequence 27:
(1) Pimeloyl-[acyl-carrier protein] <=> 8-Amino-7-oxononanoate. Pimeloyl-[acyl-carrier protein] + L-Alanine <=> 8-Amino-7-oxononanoate + Acyl-carrier protein + CO2 (R10124, EC 2.3.1.47). Catalysed by 8-amino-7-oxononanoate synthase: SLA_0745.
(2) New starting compound: Pimeloyl-CoA <=> 8-Amino-7-oxononanoate. Pimeloyl-CoA + L-Alanine <=> 8-Amino-7-oxononanoate + CoA + CO2 (R03210, EC 2.3.1.47). Catalysed by 8-amino-7-oxononanoate synthase: SLA_0745.
(3) 8-Amino-7-oxononanoate <=> 7,8-Diaminononanoate. S-Adenosyl-L-methionine + 8-Amino-7-oxononanoate <=> S-Adenosyl-4-methylthio-2-oxobutanoate + 7,8-Diaminononanoate (R03231, EC 2.6.1.62). Catalysed by adenosylmethionine---8-amino-7-oxononanoate aminotransferase: SLA_0747.
(4) 7,8-Diaminononanoate <=> Dethiobiotin. ATP + 7,8-Diaminononanoate + CO2 <=> ADP + Orthophosphate + Dethiobiotin (R03182, EC 6.3.3.3). Catalysed by dethiobiotin synthetase: SLA_0748.
(5) Dethiobiotin <=> Biotin. Dethiobiotin + Sulfur donor + 2 S-Adenosyl-L-methionine + 2 e- + 2 H+ <=> Biotin + 2 L-Methionine + 2 5'-Deoxyadenosine (R01078, EC 2.8.1.6). Catalysed by biotin synthase: SLA_0746.

Reaction sequence 28:
(1) L-Glutamate <=> 4-Aminobutanoate. L-Glutamate <=> 4-Aminobutanoate + CO2 (R00261, EC 4.1.1.15). Catalysed by glutamate decarboxylase: SLA_3339.
(2) 4-Aminobutanoate <=> Succinate semialdehyde. 4-Aminobutanoate + 2-Oxoglutarate <=> Succinate semialdehyde + L-Glutamate (R01648, EC 2.6.1.19). Catalysed by 4-aminobutyrate aminotransferase: SLA_6220; 4-aminobutyrate aminotransferase / (S)-3-amino-2-methylpropionate transaminase / 5-aminovalerate transaminase: SLA_5548.
(3) Succinate semialdehyde <=> Succinate. Succinate semialdehyde + NAD+ + H2O <=> Succinate + NADH + H+ (R00713, EC 1.2.1.16). Catalysed by succinate-semialdehyde dehydrogenase / glutarate-semialdehyde dehydrogenase: SLA_0271, SLA_4647. Alternatively: Succinate semialdehyde + NADP+ + H2O <=> Succinate + NADPH + H+ (R00714, EC 1.2.1.16, 1.2.1.79). Catalysed by succinate-semialdehyde dehydrogenase / glutarate-semialdehyde dehydrogenase: SLA_0271, SLA_4647.

Reaction sequence 29:
(1) L-Methionine <=> S-Adenosyl-L-methionine. Orthophosphate + Diphosphate + S-Adenosyl-L-methionine <=> ATP + L-Methionine + H2O (R00177, EC 2.5.1.6). Catalysed by S-adenosylmethionine synthetase: SLA_0973, SLA_4168.
(2) S-Adenosyl-L-methionine <=> S-Adenosyl-L-homocysteine. S-Adenosyl-L-methionine + DNA cytosine <=> S-Adenosyl-L-homocysteine + 5-Methylcytosine in DNA (R04858, EC 2.1.1.37). Catalysed by DNA (cytosine-5)-methyltransferase 1: SLA_2604, SLA_7125.
(3) S-Adenosyl-L-homocysteine <=> L-Homocysteine. S-Adenosyl-L-homocysteine + H2O <=> Adenosine + L-Homocysteine (R00192, EC 3.13.2.1). Catalysed by adenosylhomocysteinase: SLA_2745, SLA_4172.
(4) L-Serine + L-Homocysteine <=> L-Cystathionine. L-Serine + L-Homocysteine <=> L-Cystathionine + H2O (R01290, EC 4.2.1.22). Catalysed by cystathionine beta-synthase: SLA_2809.

Reaction sequence 30:
(1) IMP <=> N6-(1,2-Dicarboxyethyl)-AMP. GTP + IMP + L-Aspartate <=> GDP + Orthophosphate + N6-(1,2-Dicarboxyethyl)-AMP (R01135, EC 6.3.4.4). Catalysed by adenylosuccinate synthase: SLA_3460.
(2) N6-(1,2-Dicarboxyethyl)-AMP <=> AMP. N6-(1,2-Dicarboxyethyl)-AMP <=> Fumarate + AMP (R01083, EC 4.3.2.2). Catalysed by adenylosuccinate lyase: SLA_0757.
(3) AMP <=> ADP. ATP + AMP <=> 2 ADP (R00127, EC 2.7.4.3). Catalysed by adenylate kinase: SLA_2061, SLA_4579.
(4) ADP <=> ATP. ATP + NDP <=> ADP + Nucleoside triphosphate (R00331, EC 2.7.4.6). Catalysed by nucleoside-diphosphate kinase: SLA_2286, SLA_2618.

Reaction sequence 31:
(1) Sulfate <=> Adenylyl sulfate. ATP + Sulfate <=> Diphosphate + Adenylyl sulfate (R00529, EC 2.7.7.4). Catalysed by sulfate adenylyltransferase subunit 1: SLA_6010, SLA_6909; sulfate adenylyltransferase subunit 2: SLA_0239, SLA_6011, SLA_6908.
(2) Adenylyl sulfate <=> 3'-Phosphoadenylyl sulfate. ATP + Adenylyl sulfate <=> ADP + 3'-Phosphoadenylyl sulfate (R00509, EC 2.7.1.25). Catalysed by adenylylsulfate kinase: SLA_6012, SLA_6907.
(3) 3'-Phosphoadenylyl sulfate <=> Sulfite. Thioredoxin + 3'-Phosphoadenylyl sulfate <=> Thioredoxin disulfide + Sulfite + Adenosine 3',5'-bisphosphate (R02021, EC 1.8.4.8). Catalysed by phosphoadenosine phosphosulfate reductase: SLA_6013.
(4) Sulfite <=> Hydrogen sulfide. Hydrogen sulfide + 6 Oxidized ferredoxin + 3 H2O <=> Sulfite + 6 Reduced ferredoxin + 6 H+ (R00859, EC 1.8.7.1). Catalysed by sulfite reductase (ferredoxin): SLA_6016.

Reaction sequence 32:
(1) Glycine + Lipoylprotein <=> [Protein]-S8-aminomethyldihydrolipoyllysine + CO2 (R03425, EC 1.4.4.2). Catalysed by glycine cleavage system P protein (glycine dehydrogenase): SLA_0871; glycine cleavage system P protein (glycine dehydrogenase) subunit 1: SLA_7527; glycine cleavage system P protein (glycine dehydrogenase) subunit 2: SLA_7528.
(2) [Protein]-S8-aminomethyldihydrolipoyllysine + Tetrahydrofolate <=> Dihydrolipoylprotein + 5,10-Methylenetetrahydrofolate + Ammonia (R04125, EC 2.1.2.10). Catalysed by glycine cleavage system T protein (aminomethyltransferase): SLA_5361.
(3) Dihydrolipoylprotein <=> Lipoylprotein. Dihydrolipoylprotein + NAD+ <=> Lipoylprotein + NADH + H+ (R03815, EC 1.8.1.4). Catalysed by dihydrolipoyl dehydrogenase: SLA_1771, SLA_3757.
(4) From the substrate of step 2: Glycine + Tetrahydrofolate <=> Ammonia + 5,10-Methylenetetrahydrofolate. Glycine + Tetrahydrofolate + NAD+ <=> 5,10-Methylenetetrahydrofolate + Ammonia + CO2 + NADH + H+ (R01221, EC 1.4.1.27). Catalysed by glycine cleavage system P protein (glycine dehydrogenase): SLA_0871; glycine cleavage system P protein (glycine dehydrogenase) subunit 1: SLA_7527; glycine cleavage system P protein (glycine dehydrogenase) subunit 2: SLA_7528; dihydrolipoyl dehydrogenase: SLA_1771, SLA_3757; glycine cleavage system T protein (aminomethyltransferase): SLA_5361; glycine cleavage system H protein: SLA_5360.

Reaction sequence 33:
(1) D-Galactose <=> alpha-D-Galactose (R10619, EC 5.1.3.3). Catalysed by aldose 1-epimerase: SLA_3479.

This pathway is Metabolic pathways - Streptomyces laurentii.
KEGG pathway slau01100
